Escherichia_8 (cgj-tang/MAMBO_MCMC_run): Phenylalanine, tyrosine and tryptophan biosynthesis
Organism: Escherichia coli O157:H7 str. EC4024
19 reactions and 25 genes.
The model file names no subsystems; reactions are grouped by the subsystem or pathway that their identifiers have in BiGG, VMH, KEGG or MetaCyc, so a group may be only a fragment of its pathway.

reaction | equation | compartment | EC | gene rule | PMID
rxn05036_c0: L-arogenate:2-oxoglutarate aminotransferase | 2-Oxoglutarate + Pretyrosine <-> L-Glutamate + Prephenate | cytosol_0 | 2.6.1.79 | fig|444454.5.peg.3006 | -
rxn01268_c0: Prephenate:NAD+ oxidoreductase(decarboxylating) | NAD + Prephenate -> NADH + CO2 + p-hydroxyphenylpyruvate | cytosol_0 | 1.3.1.12 | fig|444454.5.peg.2487 | -
rxn01269_c0: Prephenate:NADP+ oxidoreductase(decarboxylating) | NADP + Prephenate -> NADPH + CO2 + p-hydroxyphenylpyruvate | cytosol_0 | 1.3.1.13 | fig|444454.5.peg.2487 | -
rxn01000_c0: prephenate hydro lyase decarboxylating phenylpyruvate forming | H+ + Prephenate -> H2O + CO2 + Phenylpyruvate | cytosol_0 | 4.2.1.51, 4.2.1.91 | fig|444454.5.peg.2486 | -
rxn01270_c0: L arogenate 2 oxoglutarate aminotransferase | Oxaloacetate + Pretyrosine <-> L-Aspartate + Prephenate | cytosol_0 | 2.6.1.57, 2.6.1.78 | (fig|444454.5.peg.4111) or (fig|444454.5.peg.1201) | -
rxn01739_c0: ATP:shikimate 3-phosphotransferase | ATP + Shikimate <-> ADP + H+ + 3-phosphoshikimate | cytosol_0 | 2.7.1.71 | (fig|444454.5.peg.3303) or (fig|444454.5.peg.4904) | -
rxn02476_c0: Phosphoenolpyruvate 3 phosphoshikimate 5 O 1 carboxyvinyl transferase | Phosphoenolpyruvate + 3-phosphoshikimate <-> Phosphate + 5-O--1-Carboxyvinyl-3-phosphoshikimate | cytosol_0 | 2.5.1.19 | fig|444454.5.peg.167 | -
rxn01255_c0: 5 O 1 Carboxyvinyl 3 phosphoshikimate phosphate lyase chorismate forming | 5-O--1-Carboxyvinyl-3-phosphoshikimate -> Phosphate + Chorismate | cytosol_0 | 4.2.3.5 | fig|444454.5.peg.2146 | -
rxn00727_c0: Chorismate pyruvate-lyase (amino-accepting) | L-Glutamine + Chorismate -> Pyruvate + L-Glutamate + H+ + Anthranilate | cytosol_0 | 4.1.3.27 | ((fig|444454.5.peg.229) and (fig|444454.5.peg.228)) or (fig|444454.5.peg.4848) | -
rxn00791_c0: N 5 Phospho D ribosylanthranilate pyrophosphate phosphoribosyl transferase | Anthranilate + PRPP -> PPi + H+ + N-5-phosphoribosyl-anthranilate | cytosol_0 | 2.4.2.18 | fig|444454.5.peg.228 | -
rxn02508_c0: N-(5-Phospho-beta-D-ribosyl)anthranilate ketol-isomerase | N-5-phosphoribosyl-anthranilate <-> 1-(2-carboxyphenylamino)-1-deoxyribulose 5-phosphate | cytosol_0 | 5.3.1.24 | (fig|444454.5.peg.227) or (fig|444454.5.peg.4712) | -
rxn02507_c0: 1 2 Carboxyphenylamino 1 deoxy D ribulose 5 phosphate carboxy lyasecyclizing | H+ + 1-(2-carboxyphenylamino)-1-deoxyribulose 5-phosphate -> H2O + CO2 + Indoleglycerol phosphate | cytosol_0 | 4.1.1.48 | fig|444454.5.peg.227 | -
rxn01682_c0: 1S 2R 1 C indol 3 ylglycerol 3 phosphate D glyceraldehyde 3 phosphate lyase | Indoleglycerol phosphate <-> Glyceraldehyde3-phosphate + indol | cytosol_0 | 4.1.2.8, 4.2.1.20 | ((fig|444454.5.peg.225) and (fig|444454.5.peg.226)) or ((fig|444454.5.peg.475) or (fig|444454.5.peg.4887)) | -
rxn00474_c0: L serine hydro lyase adding indole L tryptophan forming | L-Serine + indol -> H2O + L-Tryptophan | cytosol_0 | 4.2.1.122, 4.2.1.20 | ((fig|444454.5.peg.226) and (fig|444454.5.peg.225)) or ((fig|444454.5.peg.475) or (fig|444454.5.peg.4887)) | -
rxn00726_c0: chorismate pyruvate lyase amino accepting anthranilate forming | NH3 + Chorismate -> H2O + Pyruvate + H+ + Anthranilate | cytosol_0 | 4.1.3.27 | ((fig|444454.5.peg.228) and (fig|444454.5.peg.229)) or (fig|444454.5.peg.4848) | -
rxn01740_c0: Shikimate NADP 3 oxidoreductase | NADP + Shikimate <-> NADPH + H+ + 3-Dehydroshikimate | cytosol_0 | 1.1.1.25, 1.1.1.282 | (fig|444454.5.peg.3216) or (fig|444454.5.peg.1144) | -
rxn01332_c0: Phosphoenolpyruvate D erythrose 4 phosphate C 1 carboxyvinyltransferase phosphate hydrolysing 2 carboxy 2 oxoethyl forming | H2O + Phosphoenolpyruvate + D-Erythrose4-phosphate -> Phosphate + DAHP | cytosol_0 | 2.5.1.54, 4.1.2.15 | unknown gene and ((fig|444454.5.peg.1158) or (fig|444454.5.peg.5277) or (fig|444454.5.peg.2488)) and unknown gene | -
rxn02212_c0: 2 Dehydro 3 deoxy D arabino heptonate 7 phosphate phosphate lyase cyclyzing | DAHP -> Phosphate + 5-Dehydroquinate | cytosol_0 | 4.2.3.4 | fig|444454.5.peg.3302 | -
rxn02213_c0: 3-Dehydroquinate hydro-lyase | 5-Dehydroquinate -> H2O + 3-Dehydroshikimate | cytosol_0 | 4.2.1.10 | fig|444454.5.peg.1145 | -